Metabolic pathways - Corynebacterium appendicis (part 2 of 5)
KEGG pathway capp01100
Organism: Corynebacterium appendicis (Prokaryotes > Bacteria > Actinomycetota > Corynebacterium)
The steps and any description are KEGG's general ones. This genome's genes are matched to them by orthology.

## Deoxyribonucleotide biosynthesis, ADP/GDP/CDP/UDP => dATP/dGTP/dCTP/dUTP (module M00053, complete in this genome)
7. New starting compound: UDP <=> dUDP. dUDP + Thioredoxin disulfide + H2O <=> Thioredoxin + UDP (R02018, EC 1.17.4.1). Catalysed by ribonucleoside-diphosphate reductase alpha chain: nrdE2; ribonucleoside-diphosphate reductase beta chain: nrdF2.
8. dUDP <=> dUTP. ATP + dUDP <=> ADP + dUTP (R02331, EC 2.7.4.6). Catalysed by nucleoside-diphosphate kinase: ndk.

## Methylcitrate cycle (module M00982, complete in this genome)
1. Oxaloacetate + Propanoyl-CoA <=> 2-Methylcitrate. 2-Methylcitrate + CoA <=> Propanoyl-CoA + Oxaloacetate + H2O (R00931, EC 2.3.3.5). Catalysed by 2-methylcitrate synthase: prpC2 (CAPP_02170).
2. 2-Methylcitrate <=> 2-Methyl-trans-aconitate. Reaction R11263. No gene is listed for this step.
3. 2-Methyl-trans-aconitate <=> (Z)-But-2-ene-1,2,3-tricarboxylate. Reaction R11264. No gene is listed for this step.
- Alternative to steps 2-3: 2-Methylcitrate <=> (Z)-But-2-ene-1,2,3-tricarboxylate. 2-Methylcitrate <=> (Z)-But-2-ene-1,2,3-tricarboxylate + H2O (R04424, EC 4.2.1.79). Catalysed by 2-methylcitrate dehydratase: prpD (CAPP_02165).
4. (Z)-But-2-ene-1,2,3-tricarboxylate <=> (2S,3R)-3-Hydroxybutane-1,2,3-tricarboxylate. (2S,3R)-3-Hydroxybutane-1,2,3-tricarboxylate <=> (Z)-But-2-ene-1,2,3-tricarboxylate + H2O (R04425, EC 4.2.1.99). Catalysed by aconitate hydratase A / 2-methylisocitrate dehydratase: acn (CAPP_06150).
5. (2S,3R)-3-Hydroxybutane-1,2,3-tricarboxylate <=> Succinate. (2S,3R)-3-Hydroxybutane-1,2,3-tricarboxylate <=> Pyruvate + Succinate (R00409, EC 4.1.3.30). Catalysed by isocitrate/methylisocitrate lyase: aceA (CAPP_10960).
6. Succinate <=> Fumarate. Quinone + Succinate <=> Hydroquinone + Fumarate (R02164, EC 1.3.5.1). Catalysed by succinate dehydrogenase flavoprotein subunit: frdA (CAPP_01015); succinate dehydrogenase iron-sulfur subunit: frdB (CAPP_01020); succinate dehydrogenase cytochrome b subunit: CAPP_01010.
7. Fumarate <=> (S)-Malate. (S)-Malate <=> Fumarate + H2O (R01082, EC 4.2.1.2). Catalysed by fumarate hydratase, class II: fumC (CAPP_03965).
8. (S)-Malate <=> Oxaloacetate. (S)-Malate + NAD+ <=> Oxaloacetate + NADH + H+ (R00342, EC 1.1.1.37). Catalysed by malate dehydrogenase: mdh (CAPP_08930). Alternatively: (S)-Malate + Quinone <=> Oxaloacetate + Hydroquinone (R00361, EC 1.1.5.4). Catalysed by malate dehydrogenase (quinone): mqo (CAPP_07340).

## Citrate cycle, first carbon oxidation, oxaloacetate => 2-oxoglutarate (module M00010, complete in this genome)
1. Oxaloacetate + Acetyl-CoA <=> Citrate. Citrate + CoA <=> Acetyl-CoA + H2O + Oxaloacetate (R00351, EC 2.3.3.1, 2.3.3.5). Catalysed by citrate synthase: gltA2 (CAPP_03150); 2-methylcitrate synthase: prpC2.
2. Citrate <=> Isocitrate. Citrate <=> cis-Aconitate + H2O (R01325, EC 4.2.1.3). Catalysed by aconitate hydratase A / 2-methylisocitrate dehydratase: acn. Then: Isocitrate <=> cis-Aconitate + H2O (R01900, EC 4.2.1.3). Catalysed by aconitate hydratase A / 2-methylisocitrate dehydratase: acn. Alternatively: Citrate <=> Isocitrate (R01324, EC 4.2.1.3). Catalysed by aconitate hydratase A / 2-methylisocitrate dehydratase: acn.
3. Isocitrate <=> 2-Oxoglutarate. Isocitrate + NADP+ <=> Oxalosuccinate + NADPH + H+ (R01899, EC 1.1.1.42). Catalysed by isocitrate dehydrogenase: icd (CAPP_02085). Then: Oxalosuccinate <=> 2-Oxoglutarate + CO2 (R00268, EC 1.1.1.42). Catalysed by isocitrate dehydrogenase: icd. Alternatively: Isocitrate + NADP+ <=> 2-Oxoglutarate + CO2 + NADPH + H+ (R00267, EC 1.1.1.42). Catalysed by isocitrate dehydrogenase: icd.

## Pyrimidine deoxyribonucleotide biosynthesis, UDP => dTTP (module M00938, complete in this genome)
1. UDP <=> dUDP. Reaction R02018 (nrdE2, nrdF2), as in step 7 of module M00053.
2. dUDP <=> dUTP. Reaction R02331 (ndk), as in step 8 of module M00053.
3. dUTP <=> dUMP. dUTP + H2O <=> dUMP + Diphosphate (R02100, EC 3.6.1.23). Catalysed by dUTP diphosphatase: dut (CAPP_06890).
4. dUMP <=> dTMP. dUMP + 5,10-Methylenetetrahydrofolate <=> Dihydrofolate + dTMP (R02101, EC 2.1.1.45). Catalysed by thymidylate synthase: thyA (CAPP_03350). Alternatively: 5,10-Methylenetetrahydrofolate + dUMP + NADPH + H+ <=> Tetrahydrofolate + dTMP + NADP+ (R06613, EC 2.1.1.148). Catalysed by thymidylate synthase (FAD): thyX (CAPP_07175).
5. dTMP <=> dTDP. ATP + dTMP <=> ADP + dTDP (R02094, EC 2.7.4.9). Catalysed by dTMP kinase: tmk (CAPP_02520).
6. dTDP <=> dTTP. ATP + dTDP <=> ADP + dTTP (R02093, EC 2.7.4.6). Catalysed by nucleoside-diphosphate kinase: ndk.

## UDP-MurNAc biosynthesis, Fru-6P => UDP-MurNAc (module M00995, complete in this genome)
1. D-Fructose 6-phosphate <=> D-Glucosamine 6-phosphate. L-Glutamine + D-Fructose 6-phosphate <=> L-Glutamate + D-Glucosamine 6-phosphate (R00768, EC 2.6.1.16). Catalysed by glutamine---fructose-6-phosphate transaminase (isomerizing): glmS (CAPP_01860).
2. D-Glucosamine 6-phosphate <=> alpha-D-Glucosamine 1-phosphate. alpha-D-Glucosamine 1-phosphate <=> D-Glucosamine 6-phosphate (R02060, EC 5.4.2.10). Catalysed by phosphoglucosamine mutase: glmM (CAPP_01835).
3. alpha-D-Glucosamine 1-phosphate <=> N-Acetyl-alpha-D-glucosamine 1-phosphate. Acetyl-CoA + alpha-D-Glucosamine 1-phosphate <=> CoA + N-Acetyl-alpha-D-glucosamine 1-phosphate (R05332, EC 2.3.1.157). Catalysed by bifunctional UDP-N-acetylglucosamine pyrophosphorylase / glucosamine-1-phosphate N-acetyltransferase: glmU (CAPP_03820).
4. N-Acetyl-alpha-D-glucosamine 1-phosphate <=> UDP-N-acetyl-alpha-D-glucosamine. UTP + N-Acetyl-alpha-D-glucosamine 1-phosphate <=> Diphosphate + UDP-N-acetyl-alpha-D-glucosamine (R00416, EC 2.7.7.23). Catalysed by bifunctional UDP-N-acetylglucosamine pyrophosphorylase / glucosamine-1-phosphate N-acetyltransferase: glmU.
5. UDP-N-acetyl-alpha-D-glucosamine <=> UDP-N-acetyl-3-(1-carboxyvinyl)-D-glucosamine. Phosphoenolpyruvate + UDP-N-acetyl-alpha-D-glucosamine <=> UDP-N-acetyl-3-(1-carboxyvinyl)-D-glucosamine + Orthophosphate (R00660, EC 2.5.1.7). Catalysed by UDP-N-acetylglucosamine 1-carboxyvinyltransferase: murA (CAPP_09415).
6. UDP-N-acetyl-3-(1-carboxyvinyl)-D-glucosamine <=> UDP-N-acetylmuramate. UDP-N-acetylmuramate + NAD+ <=> UDP-N-acetyl-3-(1-carboxyvinyl)-D-glucosamine + NADH + H+ (R03191, EC 1.3.1.98). Catalysed by UDP-N-acetylmuramate dehydrogenase: murB (CAPP_01065). Alternatively: UDP-N-acetylmuramate + NADP+ <=> UDP-N-acetyl-3-(1-carboxyvinyl)-D-glucosamine + NADPH + H+ (R03192, EC 1.3.1.98). Catalysed by UDP-N-acetylmuramate dehydrogenase: murB.

## Tryptophan biosynthesis, chorismate => tryptophan (module M00023, complete in this genome)
1. Chorismate <=> Anthranilate. Chorismate + Ammonia <=> Anthranilate + Pyruvate + H2O (R00985, EC 4.1.3.27). Catalysed by anthranilate synthase component I: trpE (CAPP_11065); anthranilate synthase component II: trpG (CAPP_11070). Alternatively: Chorismate + L-Glutamine <=> Anthranilate + Pyruvate + L-Glutamate (R00986, EC 4.1.3.27). Catalysed by anthranilate synthase component I: trpE; anthranilate synthase component II: trpG.
2. Anthranilate <=> N-(5-Phospho-D-ribosyl)anthranilate. N-(5-Phospho-D-ribosyl)anthranilate + Diphosphate <=> Anthranilate + 5-Phospho-alpha-D-ribose 1-diphosphate (R01073, EC 2.4.2.18). Catalysed by anthranilate phosphoribosyltransferase: trpGD (CAPP_11075).
3. N-(5-Phospho-D-ribosyl)anthranilate <=> 1-(2-Carboxyphenylamino)-1-deoxy-D-ribulose 5-phosphate (R03509, EC 5.3.1.24). Catalysed by indole-3-glycerol phosphate synthase / phosphoribosylanthranilate isomerase: trpC2 (CAPP_11080); phosphoribosyl isomerase A: hisA.
4. 1-(2-Carboxyphenylamino)-1-deoxy-D-ribulose 5-phosphate <=> Indoleglycerol phosphate. 1-(2-Carboxyphenylamino)-1-deoxy-D-ribulose 5-phosphate <=> Indoleglycerol phosphate + CO2 + H2O (R03508, EC 4.1.1.48). Catalysed by indole-3-glycerol phosphate synthase: trpC1 (CAPP_07655); indole-3-glycerol phosphate synthase / phosphoribosylanthranilate isomerase: trpC2.
5. Indoleglycerol phosphate <=> L-Tryptophan. L-Serine + Indoleglycerol phosphate <=> L-Tryptophan + D-Glyceraldehyde 3-phosphate + H2O (R02722, EC 4.2.1.20). Catalysed by tryptophan synthase alpha chain: trpA (CAPP_11090); tryptophan synthase beta chain: trpB (CAPP_11085).

## Glyoxylate cycle (module M00012, complete in this genome)
1. Acetyl-CoA + Oxaloacetate <=> Citrate. Reaction R00351 (gltA2, prpC2), as in step 1 of module M00010.
2. Citrate <=> cis-Aconitate. Reaction R01325 (acn), as in step 2 of module M00010.
3. cis-Aconitate <=> Isocitrate. Reaction R01900 (acn), as in step 2 of module M00010.
4. Isocitrate <=> Glyoxylate. Isocitrate <=> Succinate + Glyoxylate (R00479, EC 4.1.3.1). Catalysed by isocitrate/methylisocitrate lyase: aceA.
5. Acetyl-CoA + Glyoxylate <=> (S)-Malate. (S)-Malate + CoA <=> Acetyl-CoA + H2O + Glyoxylate (R00472, EC 2.3.3.9). Catalysed by malate synthase: glcB (CAPP_10955).
6. (S)-Malate <=> Oxaloacetate. Reaction R00342 (mdh), as in step 8 of module M00982.

## Mycolic acid biosynthesis, meromycolic acid + alpha-carboxyacyl-CoA + trehalose => TMM => TDM/mAGP/GMM (module M00887, complete in this genome)
1. Very-long-chain acyl-CoA <=> Very-long-chain alpha-carboxyacyl-CoA. ATP + Very-long-chain acyl-CoA + HCO3- <=> ADP + Orthophosphate + Very-long-chain alpha-carboxyacyl-CoA (R13256, EC 6.4.1.-). Catalysed by acetyl-CoA/propionyl-CoA/long-chain acyl-CoA carboxylase, biotin carboxylase, biotin carboxyl carrier protein: accC (CAPP_02205); propionyl-CoA/long-chain acyl-CoA carboxylase carboxyl transferase subunit: accD1 (CAPP_02265); acyl-CoA carboxylase epsilon subunit: CAPP_02260.
2. New starting compound: Meromycolic acid <=> Meromycoloyl-[acp Pks13]. ATP + Meromycolic acid + Acyl-carrier protein <=> AMP + Diphosphate + Meromycoloyl-[acp Pks13] (R13274, EC 6.2.1.-). Catalysed by fatty acyl-AMP ligase FadD32: CAPP_10530.
3. Meromycoloyl-[acp Pks13] + Very-long-chain alpha-carboxyacyl-CoA + alpha,alpha-Trehalose <=> Trehalose mycolic-beta-ketoester. Meromycoloyl-[acp] + Very-long-chain alpha-carboxyacyl-CoA + alpha,alpha-Trehalose <=> Trehalose mycolic-beta-ketoester + CoA + CO2 + Acyl-carrier protein (R13275). Catalysed by polyketide synthase 13: ppsA (CAPP_10525).
4. Trehalose mycolic-beta-ketoester <=> Trehalose monomycolate. Trehalose monomycolate + NADP+ <=> Trehalose mycolic-beta-ketoester + NADPH + H+ (R13276). Catalysed by mycolic acid reductase: CAPP_09160.
5. Trehalose monomycolate <=> Trehalose dimycolate. 2 Trehalose monomycolate <=> alpha,alpha-Trehalose + Trehalose dimycolate (R13277, EC 2.3.1.122). Catalysed by diacylglycerol O-acyltransferase / trehalose O-mycolyltransferase / mycolyltransferase Ag85: fbpA3 (CAPP_10550).
6. From the product of step 4: Trehalose monomycolate <=> mAGP. Trehalose monomycolate + AGP <=> alpha,alpha-Trehalose + mAGP (R13278, EC 2.3.1.-). Catalysed by diacylglycerol O-acyltransferase / trehalose O-mycolyltransferase / mycolyltransferase Ag85: fbpA3.
7. From the product of step 4: Trehalose monomycolate + D-Glucose <=> Glucose monomycolate. Trehalose monomycolate + D-Glucose <=> alpha,alpha-Trehalose + Glucose monomycolate (R13280, EC 2.3.1.-). Catalysed by diacylglycerol O-acyltransferase / trehalose O-mycolyltransferase / mycolyltransferase Ag85: fbpA3.

## Ornithine biosynthesis, glutamate => ornithine (module M00028, complete in this genome)
1. L-Glutamate <=> N-Acetyl-L-glutamate. Acetyl-CoA + L-Glutamate <=> CoA + N-Acetyl-L-glutamate (R00259, EC 2.3.1.1). Catalysed by glutamate N-acetyltransferase / amino-acid N-acetyltransferase: argJ (CAPP_05665); N-acetylglutamate synthase: CAPP_10040.
2. N-Acetyl-L-glutamate <=> N-Acetyl-L-glutamate 5-phosphate. ATP + N-Acetyl-L-glutamate <=> ADP + N-Acetyl-L-glutamate 5-phosphate (R02649, EC 2.7.2.8). Catalysed by acetylglutamate kinase: argB (CAPP_05670).
3. N-Acetyl-L-glutamate 5-phosphate <=> N-Acetyl-L-glutamate 5-semialdehyde. N-Acetyl-L-glutamate 5-semialdehyde + Orthophosphate + NADP+ <=> N-Acetyl-L-glutamate 5-phosphate + NADPH + H+ (R03443, EC 1.2.1.38). Catalysed by N-acetyl-gamma-glutamyl-phosphate reductase: argC (CAPP_05660).
4. N-Acetyl-L-glutamate 5-semialdehyde <=> N-Acetylornithine. N-Acetylornithine + 2-Oxoglutarate <=> N-Acetyl-L-glutamate 5-semialdehyde + L-Glutamate (R02283, EC 2.6.1.11). Catalysed by acetylornithine/N-succinyldiaminopimelate aminotransferase: argD.
5. N-Acetylornithine <=> L-Ornithine. N-Acetylornithine + L-Glutamate <=> L-Ornithine + N-Acetyl-L-glutamate (R02282, EC 2.3.1.35). Catalysed by glutamate N-acetyltransferase / amino-acid N-acetyltransferase: argJ.

## Guanine ribonucleotide biosynthesis, IMP => GDP,GTP (module M00050, complete in this genome)
1. IMP <=> Xanthosine 5'-phosphate. IMP + NAD+ + H2O <=> Xanthosine 5'-phosphate + NADH + H+ (R01130, EC 1.1.1.205). Catalysed by IMP dehydrogenase: guaB (CAPP_01935), CAPP_01940.
2. Xanthosine 5'-phosphate <=> GMP. ATP + Xanthosine 5'-phosphate + Ammonia <=> AMP + Diphosphate + GMP (R01230, EC 6.3.5.2). Catalysed by GMP synthase (glutamine-hydrolysing): guaA1 (CAPP_01945), guaA2 (CAPP_06155). Alternatively: ATP + Xanthosine 5'-phosphate + L-Glutamine + H2O <=> AMP + Diphosphate + GMP + L-Glutamate (R01231, EC 6.3.5.2). Catalysed by GMP synthase (glutamine-hydrolysing): guaA1, guaA2.
3. GMP <=> GDP. ATP + GMP <=> ADP + GDP (R00332, EC 2.7.4.8). Catalysed by guanylate kinase: gmk (CAPP_06435).
4. GDP <=> GTP. ATP + GDP <=> ADP + GTP (R00330, EC 2.7.4.6). Catalysed by nucleoside-diphosphate kinase: ndk.

## Coenzyme A biosynthesis, pantothenate => CoA (module M00120, complete in this genome)
1. Pantothenate <=> D-4'-Phosphopantothenate. ATP + Pantothenate <=> ADP + D-4'-Phosphopantothenate (R03018, EC 2.7.1.33). Catalysed by type I pantothenate kinase: coaA (CAPP_03925).
2. D-4'-Phosphopantothenate <=> (R)-4'-Phosphopantothenoyl-L-cysteine. CTP + D-4'-Phosphopantothenate + L-Cysteine <=> CMP + Diphosphate + (R)-4'-Phosphopantothenoyl-L-cysteine (R04231, EC 6.3.2.5). Catalysed by phosphopantothenoylcysteine decarboxylase / phosphopantothenate---cysteine ligase: coaBC (CAPP_06415).
3. (R)-4'-Phosphopantothenoyl-L-cysteine <=> Pantetheine 4'-phosphate. (R)-4'-Phosphopantothenoyl-L-cysteine <=> Pantetheine 4'-phosphate + CO2 (R03269, EC 4.1.1.36). Catalysed by phosphopantothenoylcysteine decarboxylase / phosphopantothenate---cysteine ligase: coaBC.
4. Pantetheine 4'-phosphate <=> Dephospho-CoA. ATP + Pantetheine 4'-phosphate <=> Diphosphate + Dephospho-CoA (R03035, EC 2.7.7.3). Catalysed by pantetheine-phosphate adenylyltransferase: coaD (CAPP_05380).
5. Dephospho-CoA <=> CoA. ATP + Dephospho-CoA <=> ADP + CoA (R00130, EC 2.7.1.24). Catalysed by dephospho-CoA kinase: coaE (CAPP_05485).

## Galactofuranan biosynthesis, decaprenyl phosphate + UDP-GlcNAc (+ dTDP-Rha/UDP-Galf) => GL-5 (module M00888, complete in this genome)
1. Decaprenol phosphate + UDP-N-acetyl-D-glucosamine <=> GlcNAc-pyrophosphoryldecaprenol. UDP-N-acetyl-D-glucosamine + Decaprenol phosphate <=> UMP + GlcNAc-pyrophosphoryldecaprenol (R12075, EC 2.7.8.35). Catalysed by UDP-GlcNAc:undecaprenyl-phosphate/decaprenyl-phosphate GlcNAc-1-phosphate transferase: wecA (CAPP_04895).
2. GlcNAc-pyrophosphoryldecaprenol + dTDP-L-rhamnose <=> Rhamnosyl-N-acetyl-glucosaminyl-decaprenyl diphosphate. dTDP-L-rhamnose + GlcNAc-pyrophosphoryldecaprenol <=> dTDP + Rhamnosyl-N-acetyl-glucosaminyl-decaprenyl diphosphate (R12077, EC 2.4.1.289). Catalysed by N-acetylglucosaminyl-diphospho-decaprenol L-rhamnosyltransferase: wbbL (CAPP_02465).
3. Rhamnosyl-N-acetyl-glucosaminyl-decaprenyl diphosphate + UDP-alpha-D-galactofuranose <=> Glycolipid 3. UDP-alpha-D-galactofuranose + Rhamnosyl-N-acetyl-glucosaminyl-decaprenyl diphosphate <=> UDP + Glycolipid 3 (R12078, EC 2.4.1.287). Catalysed by rhamnopyranosyl-N-acetylglucosaminyl-diphospho-decaprenol beta-1,3/1,4-galactofuranosyltransferase: glfT1 (CAPP_00410).
4. Glycolipid 3 <=> Glycolipid 4. UDP-alpha-D-galactofuranose + Glycolipid 3 <=> UDP + Glycolipid 4 (R12079, EC 2.4.1.287). Catalysed by rhamnopyranosyl-N-acetylglucosaminyl-diphospho-decaprenol beta-1,3/1,4-galactofuranosyltransferase: glfT1.
5. Glycolipid 4 <=> Glycolipid 5. UDP-alpha-D-galactofuranose + Glycolipid 4 <=> UDP + Glycolipid 5 (R12080, EC 2.4.1.288). Catalysed by galactofuranosylgalactofuranosylrhamnosyl-N-acetylglucosaminyl-diphospho-decaprenol beta-1,5/1,6-galactofuranosyltransferase: glfT2 (CAPP_10570).

## Adenine ribonucleotide biosynthesis, IMP => ADP,ATP (module M00049, complete in this genome)
1. IMP <=> N6-(1,2-Dicarboxyethyl)-AMP. GTP + IMP + L-Aspartate <=> GDP + Orthophosphate + N6-(1,2-Dicarboxyethyl)-AMP (R01135, EC 6.3.4.4). Catalysed by adenylosuccinate synthase: purA (CAPP_10140).
2. N6-(1,2-Dicarboxyethyl)-AMP <=> AMP. N6-(1,2-Dicarboxyethyl)-AMP <=> Fumarate + AMP (R01083, EC 4.3.2.2). Catalysed by adenylosuccinate lyase: purB.
3. AMP <=> ADP. ATP + AMP <=> 2 ADP (R00127, EC 2.7.4.3). Catalysed by adenylate kinase: adk (CAPP_01735).
4. ADP <=> ATP. ATP + NDP <=> ADP + Nucleoside triphosphate (R00331, EC 2.7.4.6). Catalysed by nucleoside-diphosphate kinase: ndk.

## C1-unit interconversion, prokaryotes (module M00140, complete in this genome)
1. Tetrahydrofolate <=> 5,10-Methylenetetrahydrofolate. 5,10-Methylenetetrahydrofolate + Glycine + H2O <=> Tetrahydrofolate + L-Serine (R00945, EC 2.1.2.1). Catalysed by glycine hydroxymethyltransferase: glyA1 (CAPP_03930).
2. 5,10-Methylenetetrahydrofolate <=> 5,10-Methenyltetrahydrofolate. 5,10-Methylenetetrahydrofolate + NADP+ <=> 5,10-Methenyltetrahydrofolate + NADPH (R01220, EC 1.5.1.5). Catalysed by methylenetetrahydrofolate dehydrogenase (NADP+) / methenyltetrahydrofolate cyclohydrolase: folD1 (CAPP_02030).
3. 5,10-Methenyltetrahydrofolate <=> 10-Formyltetrahydrofolate. 5,10-Methenyltetrahydrofolate + H2O <=> 10-Formyltetrahydrofolate + H+ (R01655, EC 3.5.4.9). Catalysed by methylenetetrahydrofolate dehydrogenase (NADP+) / methenyltetrahydrofolate cyclohydrolase: folD1.
4. 10-Formyltetrahydrofolate <=> Tetrahydrofolate. Tetrahydrofolate + Formate + ATP <=> ADP + Orthophosphate + 10-Formyltetrahydrofolate (R00943, EC 6.3.4.3). Catalysed by formate--tetrahydrofolate ligase: fhs (CAPP_06030).

## UDP-Glc biosynthesis, Glc => UDP-Glc (module M00549, complete in this genome)
1. alpha-D-Glucose <=> alpha-D-Glucose 6-phosphate. Reaction R01786 (glkA), as in step 1 of module M00001. Alternatively: Reaction R02189 (ppgK), as in step 1 of module M00001.
2. alpha-D-Glucose 6-phosphate <=> D-Glucose 1-phosphate. D-Glucose 1-phosphate <=> alpha-D-Glucose 6-phosphate (R00959, EC 5.4.2.2). Catalysed by phosphoglucomutase: pgm (CAPP_09375).
3. D-Glucose 1-phosphate <=> UDP-glucose. UTP + D-Glucose 1-phosphate <=> Diphosphate + UDP-glucose (R00289, EC 2.7.7.9). Catalysed by UTP--glucose-1-phosphate uridylyltransferase: gtaB (CAPP_03520).

## Betaine biosynthesis, choline => betaine (module M00555, complete in this genome)
1. Choline <=> Betaine aldehyde. Choline + Oxygen <=> Betaine aldehyde + Hydrogen peroxide (R01022, EC 1.1.3.17). Catalysed by choline oxidase: codA (CAPP_02220).
2. Betaine aldehyde <=> Betaine. Betaine aldehyde + NAD+ + H2O <=> Betaine + NADH + 2 H+ (R02565, EC 1.2.1.8). Catalysed by betaine-aldehyde dehydrogenase: gbsA (CAPP_02225). Alternatively: Betaine aldehyde + NADP+ + H2O <=> Betaine + NADPH + 2 H+ (R02566, EC 1.2.1.8). Catalysed by betaine-aldehyde dehydrogenase: gbsA. Alternatively: Betaine aldehyde + Oxygen + H2O <=> Betaine + Hydrogen peroxide (R08211, EC 1.1.3.17). Catalysed by choline oxidase: codA.

## Glycine cleavage system (module M00621, complete in this genome)
1. Glycine + Lipoylprotein <=> [Protein]-S8-aminomethyldihydrolipoyllysine + CO2 (R03425, EC 1.4.4.2). Catalysed by glycine cleavage system P protein (glycine dehydrogenase): gcvP (CAPP_08100).
2. [Protein]-S8-aminomethyldihydrolipoyllysine + Tetrahydrofolate <=> Dihydrolipoylprotein + 5,10-Methylenetetrahydrofolate + Ammonia (R04125, EC 2.1.2.10). Catalysed by glycine cleavage system T protein (aminomethyltransferase): gcvT (CAPP_08105).
3. Dihydrolipoylprotein <=> Lipoylprotein. Dihydrolipoylprotein + NAD+ <=> Lipoylprotein + NADH + H+ (R03815, EC 1.8.1.4). Catalysed by dihydrolipoyl dehydrogenase: lpd (CAPP_00995).
4. From the substrate of step 2: Glycine + Tetrahydrofolate <=> Ammonia + 5,10-Methylenetetrahydrofolate. Glycine + Tetrahydrofolate + NAD+ <=> 5,10-Methylenetetrahydrofolate + Ammonia + CO2 + NADH + H+ (R01221, EC 1.4.1.27). Catalysed by glycine cleavage system P protein (glycine dehydrogenase): gcvP; dihydrolipoyl dehydrogenase: lpd; glycine cleavage system T protein (aminomethyltransferase): gcvT; glycine cleavage system H protein: gcvH (CAPP_08110).

## Galactose degradation, Leloir pathway, galactose => alpha-D-glucose-1P (module M00632, complete in this genome)
1. D-Galactose <=> alpha-D-Galactose (R10619, EC 5.1.3.3). Catalysed by aldose 1-epimerase: galM (CAPP_01210).
2. alpha-D-Galactose <=> alpha-D-Galactose 1-phosphate. ATP + alpha-D-Galactose <=> ADP + alpha-D-Galactose 1-phosphate (R01092, EC 2.7.1.6). Catalysed by galactokinase: galK (CAPP_01200), CAPP_08235.
3. alpha-D-Galactose 1-phosphate + UDP-glucose <=> UDP-alpha-D-galactose + D-Glucose 1-phosphate. UDP-glucose + alpha-D-Galactose 1-phosphate <=> D-Glucose 1-phosphate + UDP-alpha-D-galactose (R00955, EC 2.7.7.12). Catalysed by UDPglucose--hexose-1-phosphate uridylyltransferase: galT (CAPP_01205).
4. UDP-alpha-D-galactose <=> UDP-glucose. UDP-glucose <=> UDP-alpha-D-galactose (R00291, EC 5.1.3.2). Catalysed by UDP-glucose 4-epimerase: CAPP_05095, galE2 (CAPP_06955).

## Leucine biosynthesis, 2-oxoisovalerate => 2-oxoisocaproate (module M00432, complete in this genome)
1. 3-Methyl-2-oxobutanoic acid + Acetyl-CoA <=> alpha-Isopropylmalate. alpha-Isopropylmalate + CoA <=> Acetyl-CoA + 3-Methyl-2-oxobutanoic acid + H2O (R01213, EC 2.3.3.13). Catalysed by 2-isopropylmalate synthase: leuA (CAPP_00645).
2. alpha-Isopropylmalate => (2R,3S)-3-Isopropylmalate. alpha-Isopropylmalate <=> 2-Isopropylmaleate + H2O (R03968, EC 4.2.1.33). Catalysed by 3-isopropylmalate/(R)-2-methylmalate dehydratase large subunit: leuC (CAPP_05325); 3-isopropylmalate/(R)-2-methylmalate dehydratase small subunit: leuD (CAPP_05330). Then: (2R,3S)-3-Isopropylmalate <=> 2-Isopropylmaleate + H2O (R04001, EC 4.2.1.33). Catalysed by 3-isopropylmalate/(R)-2-methylmalate dehydratase large subunit: leuC; 3-isopropylmalate/(R)-2-methylmalate dehydratase small subunit: leuD.
3. (2R,3S)-3-Isopropylmalate <=> 4-Methyl-2-oxopentanoate. (2R,3S)-3-Isopropylmalate + NAD+ <=> (2S)-2-Isopropyl-3-oxosuccinate + NADH + H+ (R04426, EC 1.1.1.85). Catalysed by 3-isopropylmalate dehydrogenase: leuB (CAPP_05225). Then: 4-Methyl-2-oxopentanoate + CO2 <=> (2S)-2-Isopropyl-3-oxosuccinate (R01652). Non-enzymatic.

## dTDP-L-Rha biosynthesis, Glc-1P => dTDP-L-Rha (module M00793, complete in this genome)
1. D-Glucose 1-phosphate <=> dTDP-glucose. dTTP + D-Glucose 1-phosphate <=> Diphosphate + dTDP-glucose (R02328, EC 2.7.7.24). Catalysed by glucose-1-phosphate thymidylyltransferase: rmlA1 (CAPP_00935).
2. dTDP-glucose <=> dTDP-4-oxo-6-deoxy-D-glucose. dTDP-glucose <=> dTDP-4-oxo-6-deoxy-D-glucose + H2O (R06513, EC 4.2.1.46). Catalysed by dTDP-glucose 4,6-dehydratase: rmlB (CAPP_00945).
3. dTDP-4-oxo-6-deoxy-D-glucose <=> dTDP-4-dehydro-beta-L-rhamnose (R06514, EC 5.1.3.13). Catalysed by dTDP-4-dehydrorhamnose 3,5-epimerase/reductase: rfbC (CAPP_00940).
4. dTDP-4-dehydro-beta-L-rhamnose <=> dTDP-L-rhamnose. dTDP-L-rhamnose + NADP+ <=> dTDP-4-dehydro-beta-L-rhamnose + NADPH + H+ (R02777, EC 1.1.1.133). Catalysed by dTDP-4-dehydrorhamnose 3,5-epimerase/reductase: rfbC.

## Lipoic acid biosynthesis, plants and bacteria, octanoyl-ACP => dihydrolipoyl-E2/H (module M00881, complete in this genome)
1. Octanoyl-[acp] <=> [Lipoyl-carrier protein E2]-N6-octanoyl-L-lysine. Octanoyl-[acp] + Lipoyl-carrier protein E2 <=> [Lipoyl-carrier protein E2]-N6-octanoyl-L-lysine + Acyl-carrier protein (R12427, EC 2.3.1.181). Catalysed by lipoyl(octanoyl) transferase: lipB (CAPP_08115).
2. [Lipoyl-carrier protein E2]-N6-octanoyl-L-lysine <=> Enzyme N6-(dihydrolipoyl)lysine. [Lipoyl-carrier protein E2]-N6-octanoyl-L-lysine + [Fe-S] cluster scaffold protein carrying a [4Fe-4S]2+ cluster + 2 S-Adenosyl-L-methionine + 2 Reduced [2Fe-2S] ferredoxin + 8 H+ <=> Enzyme N6-(dihydrolipoyl)lysine + [Fe-S] cluster scaffold protein + 2 Hydrogen sulfide + 4 Fe2+ + 2 L-Methionine + 2 5'-Deoxyadenosine + 2 Oxidized [2Fe-2S] ferredoxin (R12423, EC 2.8.1.8). Catalysed by lipoyl synthase: lipA (CAPP_08120).
3. From the substrate of step 1: Octanoyl-[acp] <=> [Glycine cleavage system H]-N6-octanoyl-L-lysine. Octanoyl-[acp] + Glycine cleavage system H <=> [Glycine cleavage system H]-N6-octanoyl-L-lysine + Acyl-carrier protein (R12428, EC 2.3.1.181). Catalysed by lipoyl(octanoyl) transferase: lipB.
4. [Glycine cleavage system H]-N6-octanoyl-L-lysine <=> Dihydrolipoylprotein. [Glycine cleavage system H]-N6-octanoyl-L-lysine + [Fe-S] cluster scaffold protein carrying a [4Fe-4S]2+ cluster + 2 S-Adenosyl-L-methionine + 2 Reduced [2Fe-2S] ferredoxin + 8 H+ <=> Dihydrolipoylprotein + [Fe-S] cluster scaffold protein + 2 Hydrogen sulfide + 4 Fe2+ + 2 L-Methionine + 2 5'-Deoxyadenosine + 2 Oxidized [2Fe-2S] ferredoxin (R12424, EC 2.8.1.8). Catalysed by lipoyl synthase: lipA.

## Serine biosynthesis, glycerate-3P => serine (module M00020, complete in this genome)
1. 3-Phospho-D-glycerate <=> 3-Phosphonooxypyruvate. 3-Phospho-D-glycerate + NAD+ <=> 3-Phosphonooxypyruvate + NADH + H+ (R01513, EC 1.1.1.95). Catalysed by D-3-phosphoglycerate dehydrogenase / 2-oxoglutarate reductase: serA (CAPP_05210).
2. 3-Phosphonooxypyruvate <=> O-Phospho-L-serine. O-Phospho-L-serine + 2-Oxoglutarate <=> 3-Phosphonooxypyruvate + L-Glutamate (R04173, EC 2.6.1.52). Catalysed by phosphoserine aminotransferase: serC (CAPP_03145).
3. O-Phospho-L-serine <=> L-Serine. O-Phospho-L-serine + H2O <=> L-Serine + Orthophosphate (R00582, EC 3.1.3.3). Catalysed by phosphoserine phosphatase: serB3 (CAPP_09310).

## C10-C20 isoprenoid biosynthesis, bacteria (module M00364, complete in this genome)
1. Dimethylallyl diphosphate + Isopentenyl diphosphate <=> Geranyl diphosphate. Dimethylallyl diphosphate + Isopentenyl diphosphate <=> Diphosphate + Geranyl diphosphate (R01658, EC 2.5.1.1). Catalysed by geranylgeranyl diphosphate synthase, type I: CAPP_07965.
2. Geranyl diphosphate + Isopentenyl diphosphate <=> trans,trans-Farnesyl diphosphate. Geranyl diphosphate + Isopentenyl diphosphate <=> Diphosphate + trans,trans-Farnesyl diphosphate (R02003, EC 2.5.1.10). Catalysed by geranylgeranyl diphosphate synthase, type I: CAPP_07965.
3. trans,trans-Farnesyl diphosphate + Isopentenyl diphosphate <=> Geranylgeranyl diphosphate. trans,trans-Farnesyl diphosphate + Isopentenyl diphosphate <=> Diphosphate + Geranylgeranyl diphosphate (R02061, EC 2.5.1.29). Catalysed by geranylgeranyl diphosphate synthase, type I: CAPP_07965.

## Proline biosynthesis, glutamate => proline (module M00015, complete in this genome)
1. L-Glutamate <=> L-Glutamyl 5-phosphate. ATP + L-Glutamate <=> ADP + L-Glutamyl 5-phosphate (R00239, EC 2.7.2.11). Catalysed by glutamate 5-kinase: proB (CAPP_08825).
2. L-Glutamyl 5-phosphate <=> L-Glutamate 5-semialdehyde. L-Glutamate 5-semialdehyde + Orthophosphate + NADP+ <=> L-Glutamyl 5-phosphate + NADPH + H+ (R03313, EC 1.2.1.41). Catalysed by glutamate-5-semialdehyde dehydrogenase: proA (CAPP_08730).
3. L-Glutamate 5-semialdehyde <=> (S)-1-Pyrroline-5-carboxylate. L-Glutamate 5-semialdehyde <=> (S)-1-Pyrroline-5-carboxylate + H2O (R03314). Non-enzymatic.
4. (S)-1-Pyrroline-5-carboxylate <=> L-Proline. L-Proline + NADP+ <=> (S)-1-Pyrroline-5-carboxylate + NADPH + H+ (R01251, EC 1.5.1.2). Catalysed by pyrroline-5-carboxylate reductase: proC (CAPP_01120).

## Arginine biosynthesis, ornithine => arginine (module M00844, complete in this genome)
1. Carbamoyl phosphate + L-Ornithine <=> L-Citrulline. Carbamoyl phosphate + L-Ornithine <=> Orthophosphate + L-Citrulline (R01398, EC 2.1.3.3). Catalysed by ornithine carbamoyltransferase: argF (CAPP_09800).
2. L-Citrulline + L-Aspartate <=> N-(L-Arginino)succinate. ATP + L-Citrulline + L-Aspartate <=> AMP + Diphosphate + N-(L-Arginino)succinate (R01954, EC 6.3.4.5). Catalysed by argininosuccinate synthase: argG (CAPP_05685).
3. N-(L-Arginino)succinate <=> L-Arginine + Fumarate. N-(L-Arginino)succinate <=> Fumarate + L-Arginine (R01086, EC 4.3.2.1). Catalysed by argininosuccinate lyase: argH (CAPP_05690).

## GDP-Man biosynthesis, Fru-6P => GDP-Man (module M01000, complete in this genome)
1. D-Fructose 6-phosphate <=> D-Mannose 6-phosphate. D-Mannose 6-phosphate <=> D-Fructose 6-phosphate (R00772, EC 5.3.1.8). Catalysed by mannose-6-phosphate isomerase: manA1 (CAPP_02500), manA2 (CAPP_03660).
2. D-Mannose 6-phosphate <=> D-Mannose 1-phosphate (R01818, EC 5.4.2.8). Catalysed by phosphomannomutase: algC (CAPP_02490).
3. D-Mannose 1-phosphate <=> GDP-mannose. GTP + D-Mannose 1-phosphate <=> Diphosphate + GDP-mannose (R00885, EC 2.7.7.13). Catalysed by mannose-1-phosphate guanylyltransferase: hddC (CAPP_02470).

## Cysteine biosynthesis, serine => cysteine (module M00021, complete in this genome)
1. L-Serine <=> O-Acetyl-L-serine. L-Serine + Acetyl-CoA <=> O-Acetyl-L-serine + CoA (R00586, EC 2.3.1.30). Catalysed by serine O-acetyltransferase: cysE (CAPP_09430).
2. O-Acetyl-L-serine + Hydrogen sulfide <=> L-Cysteine. O-Acetyl-L-serine + Hydrogen sulfide <=> L-Cysteine + Acetate (R00897, EC 2.5.1.47). Catalysed by cysteine synthase: cysK1 (CAPP_09425).

## Phosphate acetyltransferase-acetate kinase pathway, acetyl-CoA => acetate (module M00579, complete in this genome)
1. Acetyl-CoA <=> Acetyl phosphate. Acetyl-CoA + Orthophosphate <=> CoA + Acetyl phosphate (R00230, EC 2.3.1.8). Catalysed by phosphate acetyltransferase: pta (CAPP_10090).
2. Acetyl phosphate <=> Acetate. ATP + Acetate <=> ADP + Acetyl phosphate (R00315, EC 2.7.2.1). Catalysed by acetate kinase: ackA (CAPP_10085).

## Heme biosynthesis, plants and bacteria, glutamate => heme (module M00121, partly present)
1. L-Glutamate <=> L-Glutamyl-tRNA(Glu). tRNA(Glu) + L-Glutamate + ATP <=> L-Glutamyl-tRNA(Glu) + Diphosphate + AMP (R05578, EC 6.1.1.17). Catalysed by glutamyl-tRNA synthetase: gltX1 (CAPP_00550), gltX2 (CAPP_05250).
2. L-Glutamyl-tRNA(Glu) <=> (S)-4-Amino-5-oxopentanoate. Reaction R04109 (hemA), as in step 1 of module M00926.
3. (S)-4-Amino-5-oxopentanoate <=> 5-Aminolevulinate. Reaction R02272 (hemL), as in step 2 of module M00926.
4. 5-Aminolevulinate <=> Porphobilinogen. Reaction R00036 (hemB), as in step 3 of module M00926.
5. Porphobilinogen <=> Hydroxymethylbilane. Reaction R00084 (hemC), as in step 4 of module M00926.
